Lipid phosphate phosphohydrolase 2 (gene PPAP2C, UniProt O43688, HMDBP00231, locus 19p13); also called PAP-2c, PAP2-G, PAP2-gamma, PAP2c, Phosphatidate phosphohydrolase type 2c, Phosphatidic acid phosphatase 2c (part 12 of 13)

Organism: Homo sapiens

Associated metabolites
PA(5-iso PGF2VI/22:5(7Z,10Z,13Z,16Z,19Z)); PA(5-iso PGF2VI/22:6(4Z,7Z,10Z,13Z,16Z,19Z)); PA(5-iso PGF2VI/24:0); PA(5-iso PGF2VI/24:1(15Z)); PA(5-iso PGF2VI/2:0); PA(5-iso PGF2VI/8:0); PA(5-iso PGF2VI/a-13:0); PA(5-iso PGF2VI/a-15:0); PA(5-iso PGF2VI/a-17:0); PA(5-iso PGF2VI/a-21:0); PA(5-iso PGF2VI/a-25:0); PA(5-iso PGF2VI/i-12:0); PA(5-iso PGF2VI/i-13:0); PA(5-iso PGF2VI/i-14:0); PA(5-iso PGF2VI/i-15:0); PA(5-iso PGF2VI/i-16:0); PA(5-iso PGF2VI/i-17:0); PA(5-iso PGF2VI/i-18:0); PA(5-iso PGF2VI/i-19:0); PA(5-iso PGF2VI/i-20:0); PA(5-iso PGF2VI/i-21:0); PA(5-iso PGF2VI/i-22:0); PA(5-iso PGF2VI/i-24:0); PA(5-iso PGF2VI/P-16:0); PA(6 keto-PGF1alpha/10:0); PA(6 keto-PGF1alpha/12:0); PA(6 keto-PGF1alpha/13:0); PA(6 keto-PGF1alpha/14:0); PA(6 keto-PGF1alpha/14:1(9Z)); PA(6 keto-PGF1alpha/15:0); PA(6 keto-PGF1alpha/16:0); PA(6 keto-PGF1alpha/16:1(9Z)); PA(6 keto-PGF1alpha/17:0); PA(6 keto-PGF1alpha/18:0); PA(6 keto-PGF1alpha/18:1(11Z)); PA(6 keto-PGF1alpha/18:1(9Z)); PA(6 keto-PGF1alpha/18:2(9Z,11Z)); PA(6 keto-PGF1alpha/18:2(9Z,12Z)); PA(6 keto-PGF1alpha/18:3(6Z,9Z,12Z)); PA(6 keto-PGF1alpha/18:3(9Z,12Z,15Z)); PA(6 keto-PGF1alpha/18:4(6Z,9Z,12Z,15Z)); PA(6 keto-PGF1alpha/19:0); PA(6 keto-PGF1alpha/19:2(10Z,13Z)); PA(6 keto-PGF1alpha/20:0); PA(6 keto-PGF1alpha/20:1(11Z)); PA(6 keto-PGF1alpha/20:2(11Z,14Z)); PA(6 keto-PGF1alpha/20:3(5Z,8Z,11Z)); PA(6 keto-PGF1alpha/20:3(8Z,11Z,14Z)); PA(6 keto-PGF1alpha/20:4(5Z,8Z,11Z,14Z)); PA(6 keto-PGF1alpha/20:4(8Z,11Z,14Z,17Z)); PA(6 keto-PGF1alpha/20:5(5Z,8Z,11Z,14Z,17Z)); PA(6 keto-PGF1alpha/21:0); PA(6 keto-PGF1alpha/22:0); PA(6 keto-PGF1alpha/22:1(13Z)); PA(6 keto-PGF1alpha/22:2(13Z,16Z)); PA(6 keto-PGF1alpha/22:4(7Z,10Z,13Z,16Z)); PA(6 keto-PGF1alpha/22:5(4Z,7Z,10Z,13Z,16Z)); PA(6 keto-PGF1alpha/22:5(7Z,10Z,13Z,16Z,19Z)); PA(6 keto-PGF1alpha/22:6(4Z,7Z,10Z,13Z,16Z,19Z)); PA(6 keto-PGF1alpha/24:0); PA(6 keto-PGF1alpha/24:1(15Z)); PA(6 keto-PGF1alpha/2:0); PA(6 keto-PGF1alpha/8:0); PA(6 keto-PGF1alpha/a-13:0); PA(6 keto-PGF1alpha/a-15:0); PA(6 keto-PGF1alpha/a-17:0); PA(6 keto-PGF1alpha/a-21:0); PA(6 keto-PGF1alpha/a-25:0); PA(6 keto-PGF1alpha/i-12:0); PA(6 keto-PGF1alpha/i-13:0); PA(6 keto-PGF1alpha/i-14:0); PA(6 keto-PGF1alpha/i-15:0); PA(6 keto-PGF1alpha/i-16:0); PA(6 keto-PGF1alpha/i-17:0); PA(6 keto-PGF1alpha/i-18:0); PA(6 keto-PGF1alpha/i-19:0); PA(6 keto-PGF1alpha/i-20:0); PA(6 keto-PGF1alpha/i-21:0); PA(6 keto-PGF1alpha/i-22:0); PA(6 keto-PGF1alpha/i-24:0); PA(6 keto-PGF1alpha/P-16:0); PA(8:0/10:0); PA(8:0/12:0); PA(8:0/13:0); PA(8:0/14:0); PA(8:0/15:0); PA(8:0/16:0); PA(8:0/17:0); PA(8:0/18:0); PA(8:0/18:1(12Z)-2OH(9,10)); PA(8:0/18:1(12Z)-O(9S,10R)); PA(8:0/18:1(9Z)-O(12,13)); PA(8:0/18:2(10E,12Z)+=O(9)); PA(8:0/18:2(9Z,11E)+=O(13)); PA(8:0/18:3(10,12,15)-OH(9)); PA(8:0/18:3(9,11,15)-OH(13)); PA(8:0/19:0); PA(8:0/20:0); PA(8:0/20:3(5Z,11Z,14Z)-O(8,9)); PA(8:0/20:3(5Z,8Z,11Z)-O(14R,15S)); PA(8:0/20:3(5Z,8Z,14Z)-O(11S,12R)); PA(8:0/20:3(6,8,11)-OH(5)); PA(8:0/20:3(8Z,11Z,14Z)-2OH(5,6)); PA(8:0/20:3(8Z,11Z,14Z)-O(5,6)); PA(8:0/20:4(5E,8Z,12Z,14Z)-OH(11R)); PA(8:0/20:4(5Z,7E,11Z,14Z)-OH(9)); PA(8:0/20:4(5Z,8Z,10E,14Z)-OH(12S)); PA(8:0/20:4(5Z,8Z,11Z,13E)+=O(15)); PA(8:0/20:4(5Z,8Z,11Z,13E)-OH(15S)); PA(8:0/20:4(5Z,8Z,11Z,14Z)-OH(16R)); PA(8:0/20:4(5Z,8Z,11Z,14Z)-OH(17)); PA(8:0/20:4(5Z,8Z,11Z,14Z)-OH(18R)); PA(8:0/20:4(5Z,8Z,11Z,14Z)-OH(19S)); PA(8:0/20:4(5Z,8Z,11Z,14Z)-OH(20)); PA(8:0/20:4(6E,8Z,11Z,13E)-2OH(5S,15S)); PA(8:0/20:4(6E,8Z,11Z,14Z)+=O(5)); PA(8:0/20:4(6E,8Z,11Z,14Z)-OH(5S)); PA(8:0/20:4(6Z,8E,10E,14Z)-2OH(5S,12R)); PA(8:0/20:4(7E,9E,11Z,13E)-3OH(5S,6R,15S)); PA(8:0/20:4(8Z,11Z,14Z,17Z)-2OH(5S,6R)); PA(8:0/20:5(5Z,8Z,10E,14Z,17Z)-OH(12)); PA(8:0/20:5(5Z,8Z,11Z,14Z,16E)-OH(18)); PA(8:0/20:5(5Z,8Z,11Z,14Z,16E)-OH(18R)); PA(8:0/20:5(6E,8Z,11Z,14Z,17Z)-OH(5)); PA(8:0/20:5(7Z,9Z,11E,13E,17Z)-3OH(5,6,15)); PA(8:0/21:0); PA(8:0/22:0); PA(8:0/22:5(4Z,7Z,10Z,13Z,19Z)-O(16,17)); PA(8:0/22:6(4Z,7Z,10Z,12E,16Z,19Z)-OH(14)); PA(8:0/22:6(4Z,7Z,10Z,13E,15E,19Z)-OH(17)); PA(8:0/22:6(4Z,7Z,11E,13Z,15E,19Z)-2OH(10S,17)); PA(8:0/22:6(4Z,8Z,10Z,13Z,16Z,19Z)-OH(7)); PA(8:0/22:6(5Z,7Z,10Z,13Z,16Z,19Z)-OH(4)); PA(8:0/22:6(5Z,8E,10Z,13Z,15E,19Z)-2OH(7S, 17S)); PA(8:0/5-iso PGF2VI); PA(8:0/6 keto-PGF1alpha); PA(8:0/8:0); PA(8:0/a-13:0); PA(8:0/a-15:0); PA(8:0/a-17:0); PA(8:0/a-21:0); PA(8:0/a-25:0); PA(8:0/i-12:0); PA(8:0/i-13:0); PA(8:0/i-14:0); PA(8:0/i-15:0); PA(8:0/i-16:0); PA(8:0/i-17:0); PA(8:0/i-18:0); PA(8:0/i-19:0); PA(8:0/i-20:0); PA(8:0/i-21:0); PA(8:0/i-22:0); PA(8:0/i-24:0); PA(8:0/LTE4); PA(8:0/PGD1); PA(8:0/PGD2); PA(8:0/PGE1); PA(8:0/PGE2); PA(8:0/PGF1alpha); PA(8:0/PGF2alpha); PA(8:0/PGJ2); PA(8:0/TXB2); PA(a-13:0/18:1(12Z)-2OH(9,10)); PA(a-13:0/18:1(12Z)-O(9S,10R)); PA(a-13:0/18:1(9Z)-O(12,13)); PA(a-13:0/18:2(10E,12Z)+=O(9)); PA(a-13:0/18:2(9Z,11E)+=O(13)); PA(a-13:0/18:2(9Z,11Z)); PA(a-13:0/18:3(10,12,15)-OH(9)); PA(a-13:0/18:3(9,11,15)-OH(13)); PA(a-13:0/20:3(5Z,11Z,14Z)-O(8,9)); PA(a-13:0/20:3(5Z,8Z,11Z)-O(14R,15S)); PA(a-13:0/20:3(5Z,8Z,14Z)-O(11S,12R)); PA(a-13:0/20:3(6,8,11)-OH(5)); PA(a-13:0/20:3(8Z,11Z,14Z)-2OH(5,6)); PA(a-13:0/20:3(8Z,11Z,14Z)-O(5,6)); PA(a-13:0/20:4(5E,8Z,12Z,14Z)-OH(11R)); PA(a-13:0/20:4(5Z,7E,11Z,14Z)-OH(9)); PA(a-13:0/20:4(5Z,8Z,10E,14Z)-OH(12S)); PA(a-13:0/20:4(5Z,8Z,11Z,13E)+=O(15)); PA(a-13:0/20:4(5Z,8Z,11Z,13E)-OH(15S)); PA(a-13:0/20:4(5Z,8Z,11Z,14Z)-OH(16R)); PA(a-13:0/20:4(5Z,8Z,11Z,14Z)-OH(17)); PA(a-13:0/20:4(5Z,8Z,11Z,14Z)-OH(18R)); PA(a-13:0/20:4(5Z,8Z,11Z,14Z)-OH(19S)); PA(a-13:0/20:4(5Z,8Z,11Z,14Z)-OH(20)); PA(a-13:0/20:4(6E,8Z,11Z,13E)-2OH(5S,15S)); PA(a-13:0/20:4(6E,8Z,11Z,14Z)+=O(5)); PA(a-13:0/20:4(6E,8Z,11Z,14Z)-OH(5S)); PA(a-13:0/20:4(6Z,8E,10E,14Z)-2OH(5S,12R)); PA(a-13:0/20:4(7E,9E,11Z,13E)-3OH(5S,6R,15S)); PA(a-13:0/20:4(8Z,11Z,14Z,17Z)-2OH(5S,6R)); PA(a-13:0/20:5(5Z,8Z,10E,14Z,17Z)-OH(12)); PA(a-13:0/20:5(5Z,8Z,11Z,14Z,16E)-OH(18)); PA(a-13:0/20:5(5Z,8Z,11Z,14Z,16E)-OH(18R)); PA(a-13:0/20:5(6E,8Z,11Z,14Z,17Z)-OH(5)); PA(a-13:0/20:5(7Z,9Z,11E,13E,17Z)-3OH(5,6,15)); PA(a-13:0/22:5(4Z,7Z,10Z,13Z,19Z)-O(16,17)); PA(a-13:0/22:6(4Z,7Z,10Z,12E,16Z,19Z)-OH(14)); PA(a-13:0/22:6(4Z,7Z,10Z,13E,15E,19Z)-OH(17)); PA(a-13:0/22:6(4Z,7Z,11E,13Z,15E,19Z)-2OH(10S,17)); PA(a-13:0/22:6(4Z,8Z,10Z,13Z,16Z,19Z)-OH(7)); PA(a-13:0/22:6(5Z,7Z,10Z,13Z,16Z,19Z)-OH(4)); PA(a-13:0/22:6(5Z,8E,10Z,13Z,15E,19Z)-2OH(7S, 17S)); PA(a-13:0/5-iso PGF2VI); PA(a-13:0/6 keto-PGF1alpha); PA(a-13:0/a-13:0); PA(a-13:0/a-15:0); PA(a-13:0/a-17:0); PA(a-13:0/a-21:0); PA(a-13:0/a-25:0); PA(a-13:0/i-12:0); PA(a-13:0/i-13:0); PA(a-13:0/i-14:0); PA(a-13:0/i-15:0); PA(a-13:0/i-16:0); PA(a-13:0/i-17:0); PA(a-13:0/i-18:0); PA(a-13:0/i-19:0); PA(a-13:0/i-20:0); PA(a-13:0/i-21:0); PA(a-13:0/i-22:0); PA(a-13:0/i-24:0); PA(a-13:0/LTE4); PA(a-13:0/PGD1); PA(a-13:0/PGD2); PA(a-13:0/PGE1); PA(a-13:0/PGE2); PA(a-13:0/PGF1alpha); PA(a-13:0/PGF2alpha); PA(a-13:0/PGJ2); PA(a-13:0/TXB2); PA(a-15:0/18:1(12Z)-2OH(9,10)); PA(a-15:0/18:1(12Z)-O(9S,10R)); PA(a-15:0/18:1(9Z)-O(12,13)); PA(a-15:0/18:2(10E,12Z)+=O(9)); PA(a-15:0/18:2(9Z,11E)+=O(13)); PA(a-15:0/18:3(10,12,15)-OH(9)); PA(a-15:0/18:3(9,11,15)-OH(13)); PA(a-15:0/20:3(5Z,11Z,14Z)-O(8,9)); PA(a-15:0/20:3(5Z,8Z,11Z)-O(14R,15S)); PA(a-15:0/20:3(5Z,8Z,14Z)-O(11S,12R)); PA(a-15:0/20:3(6,8,11)-OH(5)); PA(a-15:0/20:3(8Z,11Z,14Z)-2OH(5,6)); PA(a-15:0/20:3(8Z,11Z,14Z)-O(5,6)); PA(a-15:0/20:4(5E,8Z,12Z,14Z)-OH(11R)); PA(a-15:0/20:4(5Z,7E,11Z,14Z)-OH(9)); PA(a-15:0/20:4(5Z,8Z,10E,14Z)-OH(12S)); PA(a-15:0/20:4(5Z,8Z,11Z,13E)+=O(15)); PA(a-15:0/20:4(5Z,8Z,11Z,13E)-OH(15S)); PA(a-15:0/20:4(5Z,8Z,11Z,14Z)-OH(16R)); PA(a-15:0/20:4(5Z,8Z,11Z,14Z)-OH(17)); PA(a-15:0/20:4(5Z,8Z,11Z,14Z)-OH(18R)); PA(a-15:0/20:4(5Z,8Z,11Z,14Z)-OH(19S)); PA(a-15:0/20:4(5Z,8Z,11Z,14Z)-OH(20)); PA(a-15:0/20:4(6E,8Z,11Z,13E)-2OH(5S,15S)); PA(a-15:0/20:4(6E,8Z,11Z,14Z)+=O(5)); PA(a-15:0/20:4(6E,8Z,11Z,14Z)-OH(5S)); PA(a-15:0/20:4(6Z,8E,10E,14Z)-2OH(5S,12R)); PA(a-15:0/20:4(7E,9E,11Z,13E)-3OH(5S,6R,15S)); PA(a-15:0/20:4(8Z,11Z,14Z,17Z)-2OH(5S,6R)); PA(a-15:0/20:5(5Z,8Z,10E,14Z,17Z)-OH(12)); PA(a-15:0/20:5(5Z,8Z,11Z,14Z,16E)-OH(18)); PA(a-15:0/20:5(5Z,8Z,11Z,14Z,16E)-OH(18R)); PA(a-15:0/20:5(6E,8Z,11Z,14Z,17Z)-OH(5)); PA(a-15:0/20:5(7Z,9Z,11E,13E,17Z)-3OH(5,6,15)); PA(a-15:0/22:5(4Z,7Z,10Z,13Z,19Z)-O(16,17)); PA(a-15:0/22:6(4Z,7Z,10Z,12E,16Z,19Z)-OH(14)); PA(a-15:0/22:6(4Z,7Z,10Z,13E,15E,19Z)-OH(17)); PA(a-15:0/22:6(4Z,7Z,11E,13Z,15E,19Z)-2OH(10S,17)); PA(a-15:0/22:6(4Z,8Z,10Z,13Z,16Z,19Z)-OH(7)); PA(a-15:0/22:6(5Z,7Z,10Z,13Z,16Z,19Z)-OH(4)); PA(a-15:0/22:6(5Z,8E,10Z,13Z,15E,19Z)-2OH(7S, 17S)); PA(a-15:0/5-iso PGF2VI); PA(a-15:0/6 keto-PGF1alpha); PA(a-15:0/LTE4); PA(a-15:0/PGD1); PA(a-15:0/PGD2); PA(a-15:0/PGE1); PA(a-15:0/PGE2); PA(a-15:0/PGF1alpha); PA(a-15:0/PGF2alpha); PA(a-15:0/PGJ2); PA(a-15:0/TXB2); PA(a-17:0/18:1(12Z)-2OH(9,10)); PA(a-17:0/18:1(12Z)-O(9S,10R)); PA(a-17:0/18:1(9Z)-O(12,13)); PA(a-17:0/18:2(10E,12Z)+=O(9)); PA(a-17:0/18:2(9Z,11E)+=O(13)); PA(a-17:0/18:3(10,12,15)-OH(9)); PA(a-17:0/18:3(9,11,15)-OH(13)); PA(a-17:0/20:3(5Z,11Z,14Z)-O(8,9)); PA(a-17:0/20:3(5Z,8Z,11Z)-O(14R,15S)); PA(a-17:0/20:3(5Z,8Z,14Z)-O(11S,12R)); PA(a-17:0/20:3(6,8,11)-OH(5)); PA(a-17:0/20:3(8Z,11Z,14Z)-2OH(5,6)); PA(a-17:0/20:3(8Z,11Z,14Z)-O(5,6)); PA(a-17:0/20:4(5E,8Z,12Z,14Z)-OH(11R)); PA(a-17:0/20:4(5Z,7E,11Z,14Z)-OH(9)); PA(a-17:0/20:4(5Z,8Z,10E,14Z)-OH(12S)); PA(a-17:0/20:4(5Z,8Z,11Z,13E)+=O(15)); PA(a-17:0/20:4(5Z,8Z,11Z,13E)-OH(15S)); PA(a-17:0/20:4(5Z,8Z,11Z,14Z)-OH(16R)); PA(a-17:0/20:4(5Z,8Z,11Z,14Z)-OH(17)); PA(a-17:0/20:4(5Z,8Z,11Z,14Z)-OH(18R)); PA(a-17:0/20:4(5Z,8Z,11Z,14Z)-OH(19S)); PA(a-17:0/20:4(5Z,8Z,11Z,14Z)-OH(20)); PA(a-17:0/20:4(6E,8Z,11Z,13E)-2OH(5S,15S)); PA(a-17:0/20:4(6E,8Z,11Z,14Z)+=O(5)); PA(a-17:0/20:4(6E,8Z,11Z,14Z)-OH(5S)); PA(a-17:0/20:4(6Z,8E,10E,14Z)-2OH(5S,12R)); PA(a-17:0/20:4(7E,9E,11Z,13E)-3OH(5S,6R,15S)); PA(a-17:0/20:4(8Z,11Z,14Z,17Z)-2OH(5S,6R)); PA(a-17:0/20:5(5Z,8Z,10E,14Z,17Z)-OH(12)); PA(a-17:0/20:5(5Z,8Z,11Z,14Z,16E)-OH(18)); PA(a-17:0/20:5(5Z,8Z,11Z,14Z,16E)-OH(18R)); PA(a-17:0/20:5(6E,8Z,11Z,14Z,17Z)-OH(5)); PA(a-17:0/20:5(7Z,9Z,11E,13E,17Z)-3OH(5,6,15)); PA(a-17:0/22:5(4Z,7Z,10Z,13Z,19Z)-O(16,17)); PA(a-17:0/22:6(4Z,7Z,10Z,12E,16Z,19Z)-OH(14)); PA(a-17:0/22:6(4Z,7Z,10Z,13E,15E,19Z)-OH(17)); PA(a-17:0/22:6(4Z,7Z,11E,13Z,15E,19Z)-2OH(10S,17)); PA(a-17:0/22:6(4Z,8Z,10Z,13Z,16Z,19Z)-OH(7)); PA(a-17:0/22:6(5Z,7Z,10Z,13Z,16Z,19Z)-OH(4)); PA(a-17:0/22:6(5Z,8E,10Z,13Z,15E,19Z)-2OH(7S, 17S)); PA(a-17:0/5-iso PGF2VI); PA(a-17:0/6 keto-PGF1alpha); PA(a-17:0/LTE4); PA(a-17:0/PGD1); PA(a-17:0/PGD2); PA(a-17:0/PGE1); PA(a-17:0/PGE2); PA(a-17:0/PGF1alpha); PA(a-17:0/PGF2alpha); PA(a-17:0/PGJ2); PA(a-17:0/TXB2); PA(a-21:0/10:0); PA(a-21:0/12:0); PA(a-21:0/13:0); PA(a-21:0/14:0); PA(a-21:0/15:0); PA(a-21:0/16:0); PA(a-21:0/17:0); PA(a-21:0/18:0); PA(a-21:0/18:1(12Z)-2OH(9,10)); PA(a-21:0/18:1(12Z)-O(9S,10R)); PA(a-21:0/18:1(9Z)-O(12,13)); PA(a-21:0/18:2(10E,12Z)+=O(9)); PA(a-21:0/18:2(9Z,11E)+=O(13)); PA(a-21:0/18:3(10,12,15)-OH(9)); PA(a-21:0/18:3(9,11,15)-OH(13)); PA(a-21:0/19:0); PA(a-21:0/20:0); PA(a-21:0/20:3(5Z,11Z,14Z)-O(8,9)); PA(a-21:0/20:3(5Z,8Z,11Z)-O(14R,15S)); PA(a-21:0/20:3(5Z,8Z,14Z)-O(11S,12R)); PA(a-21:0/20:3(6,8,11)-OH(5)); PA(a-21:0/20:3(8Z,11Z,14Z)-2OH(5,6)); PA(a-21:0/20:3(8Z,11Z,14Z)-O(5,6)); PA(a-21:0/20:4(5E,8Z,12Z,14Z)-OH(11R)); PA(a-21:0/20:4(5Z,7E,11Z,14Z)-OH(9)); PA(a-21:0/20:4(5Z,8Z,10E,14Z)-OH(12S)); PA(a-21:0/20:4(5Z,8Z,11Z,13E)+=O(15)); PA(a-21:0/20:4(5Z,8Z,11Z,13E)-OH(15S)); PA(a-21:0/20:4(5Z,8Z,11Z,14Z)-OH(16R)); PA(a-21:0/20:4(5Z,8Z,11Z,14Z)-OH(17)); PA(a-21:0/20:4(5Z,8Z,11Z,14Z)-OH(18R)); PA(a-21:0/20:4(5Z,8Z,11Z,14Z)-OH(19S)); PA(a-21:0/20:4(5Z,8Z,11Z,14Z)-OH(20)); PA(a-21:0/20:4(6E,8Z,11Z,13E)-2OH(5S,15S)); PA(a-21:0/20:4(6E,8Z,11Z,14Z)+=O(5)); PA(a-21:0/20:4(6E,8Z,11Z,14Z)-OH(5S)); PA(a-21:0/20:4(6Z,8E,10E,14Z)-2OH(5S,12R)); PA(a-21:0/20:4(7E,9E,11Z,13E)-3OH(5S,6R,15S)); PA(a-21:0/20:4(8Z,11Z,14Z,17Z)-2OH(5S,6R)); PA(a-21:0/20:5(5Z,8Z,10E,14Z,17Z)-OH(12)); PA(a-21:0/20:5(5Z,8Z,11Z,14Z,16E)-OH(18)); PA(a-21:0/20:5(5Z,8Z,11Z,14Z,16E)-OH(18R)); PA(a-21:0/20:5(6E,8Z,11Z,14Z,17Z)-OH(5)); PA(a-21:0/20:5(7Z,9Z,11E,13E,17Z)-3OH(5,6,15)); PA(a-21:0/21:0); PA(a-21:0/22:0); PA(a-21:0/22:5(4Z,7Z,10Z,13Z,19Z)-O(16,17)); PA(a-21:0/22:6(4Z,7Z,10Z,12E,16Z,19Z)-OH(14)); PA(a-21:0/22:6(4Z,7Z,10Z,13E,15E,19Z)-OH(17)); PA(a-21:0/22:6(4Z,7Z,11E,13Z,15E,19Z)-2OH(10S,17)); PA(a-21:0/22:6(4Z,8Z,10Z,13Z,16Z,19Z)-OH(7)); PA(a-21:0/22:6(5Z,7Z,10Z,13Z,16Z,19Z)-OH(4)); PA(a-21:0/22:6(5Z,8E,10Z,13Z,15E,19Z)-2OH(7S, 17S)); PA(a-21:0/5-iso PGF2VI); PA(a-21:0/6 keto-PGF1alpha); PA(a-21:0/8:0); PA(a-21:0/a-13:0); PA(a-21:0/a-15:0); PA(a-21:0/a-17:0); PA(a-21:0/a-21:0); PA(a-21:0/a-25:0); PA(a-21:0/i-12:0); PA(a-21:0/i-13:0); PA(a-21:0/i-14:0); PA(a-21:0/i-15:0); PA(a-21:0/i-16:0); PA(a-21:0/i-17:0); PA(a-21:0/i-18:0); PA(a-21:0/i-19:0); PA(a-21:0/i-20:0); PA(a-21:0/i-21:0); PA(a-21:0/i-22:0); PA(a-21:0/i-24:0); PA(a-21:0/LTE4); PA(a-21:0/PGD1); PA(a-21:0/PGD2); PA(a-21:0/PGE1); PA(a-21:0/PGE2); PA(a-21:0/PGF1alpha); PA(a-21:0/PGF2alpha); PA(a-21:0/PGJ2); PA(a-21:0/TXB2); PA(a-25:0/10:0); PA(a-25:0/12:0); PA(a-25:0/13:0); PA(a-25:0/14:0); PA(a-25:0/15:0); PA(a-25:0/16:0); PA(a-25:0/17:0); PA(a-25:0/18:0); PA(a-25:0/18:1(12Z)-2OH(9,10)); PA(a-25:0/18:1(12Z)-O(9S,10R)); PA(a-25:0/18:1(9Z)-O(12,13)); PA(a-25:0/18:2(10E,12Z)+=O(9)); PA(a-25:0/18:2(9Z,11E)+=O(13)); PA(a-25:0/18:3(10,12,15)-OH(9)); PA(a-25:0/18:3(9,11,15)-OH(13)); PA(a-25:0/19:0); PA(a-25:0/20:0); PA(a-25:0/20:3(5Z,11Z,14Z)-O(8,9)); PA(a-25:0/20:3(5Z,8Z,11Z)-O(14R,15S)); PA(a-25:0/20:3(5Z,8Z,14Z)-O(11S,12R)); PA(a-25:0/20:3(6,8,11)-OH(5)); PA(a-25:0/20:3(8Z,11Z,14Z)-2OH(5,6)); PA(a-25:0/20:3(8Z,11Z,14Z)-O(5,6)); PA(a-25:0/20:4(5E,8Z,12Z,14Z)-OH(11R)); PA(a-25:0/20:4(5Z,7E,11Z,14Z)-OH(9)); PA(a-25:0/20:4(5Z,8Z,10E,14Z)-OH(12S)); PA(a-25:0/20:4(5Z,8Z,11Z,13E)+=O(15)); PA(a-25:0/20:4(5Z,8Z,11Z,13E)-OH(15S)); PA(a-25:0/20:4(5Z,8Z,11Z,14Z)-OH(16R)); PA(a-25:0/20:4(5Z,8Z,11Z,14Z)-OH(17)); PA(a-25:0/20:4(5Z,8Z,11Z,14Z)-OH(18R)); PA(a-25:0/20:4(5Z,8Z,11Z,14Z)-OH(19S)); PA(a-25:0/20:4(5Z,8Z,11Z,14Z)-OH(20)); PA(a-25:0/20:4(6E,8Z,11Z,13E)-2OH(5S,15S)); PA(a-25:0/20:4(6E,8Z,11Z,14Z)+=O(5)); PA(a-25:0/20:4(6E,8Z,11Z,14Z)-OH(5S)); PA(a-25:0/20:4(6Z,8E,10E,14Z)-2OH(5S,12R)); PA(a-25:0/20:4(7E,9E,11Z,13E)-3OH(5S,6R,15S)); PA(a-25:0/20:4(8Z,11Z,14Z,17Z)-2OH(5S,6R)); PA(a-25:0/20:5(5Z,8Z,10E,14Z,17Z)-OH(12)); PA(a-25:0/20:5(5Z,8Z,11Z,14Z,16E)-OH(18)); PA(a-25:0/20:5(5Z,8Z,11Z,14Z,16E)-OH(18R)); PA(a-25:0/20:5(6E,8Z,11Z,14Z,17Z)-OH(5)); PA(a-25:0/20:5(7Z,9Z,11E,13E,17Z)-3OH(5,6,15)); PA(a-25:0/21:0); PA(a-25:0/22:0); PA(a-25:0/22:5(4Z,7Z,10Z,13Z,19Z)-O(16,17)); PA(a-25:0/22:6(4Z,7Z,10Z,12E,16Z,19Z)-OH(14)); PA(a-25:0/22:6(4Z,7Z,10Z,13E,15E,19Z)-OH(17)); PA(a-25:0/22:6(4Z,7Z,11E,13Z,15E,19Z)-2OH(10S,17)); PA(a-25:0/22:6(4Z,8Z,10Z,13Z,16Z,19Z)-OH(7)); PA(a-25:0/22:6(5Z,7Z,10Z,13Z,16Z,19Z)-OH(4)); PA(a-25:0/22:6(5Z,8E,10Z,13Z,15E,19Z)-2OH(7S, 17S)); PA(a-25:0/5-iso PGF2VI); PA(a-25:0/6 keto-PGF1alpha); PA(a-25:0/8:0); PA(a-25:0/a-13:0); PA(a-25:0/a-15:0); PA(a-25:0/a-17:0); PA(a-25:0/a-21:0); PA(a-25:0/a-25:0); PA(a-25:0/i-12:0); PA(a-25:0/i-13:0); PA(a-25:0/i-14:0); PA(a-25:0/i-15:0); PA(a-25:0/i-16:0); PA(a-25:0/i-17:0); PA(a-25:0/i-18:0); PA(a-25:0/i-19:0); PA(a-25:0/i-20:0); PA(a-25:0/i-21:0); PA(a-25:0/i-22:0); PA(a-25:0/i-24:0); PA(a-25:0/LTE4); PA(a-25:0/PGD1); PA(a-25:0/PGD2); PA(a-25:0/PGE1); PA(a-25:0/PGE2); PA(a-25:0/PGF1alpha); PA(a-25:0/PGF2alpha); PA(a-25:0/PGJ2); PA(a-25:0/TXB2); PA(i-12:0/18:1(12Z)-2OH(9,10)); PA(i-12:0/18:1(12Z)-O(9S,10R)); PA(i-12:0/18:1(9Z)-O(12,13)); PA(i-12:0/18:2(10E,12Z)+=O(9)); PA(i-12:0/18:2(9Z,11E)+=O(13)); PA(i-12:0/18:2(9Z,11Z)); PA(i-12:0/18:3(10,12,15)-OH(9)); PA(i-12:0/18:3(9,11,15)-OH(13)); PA(i-12:0/20:3(5Z,11Z,14Z)-O(8,9)); PA(i-12:0/20:3(5Z,8Z,11Z)-O(14R,15S)); PA(i-12:0/20:3(5Z,8Z,14Z)-O(11S,12R)); PA(i-12:0/20:3(6,8,11)-OH(5)); PA(i-12:0/20:3(8Z,11Z,14Z)-2OH(5,6)); PA(i-12:0/20:3(8Z,11Z,14Z)-O(5,6)); PA(i-12:0/20:4(5E,8Z,12Z,14Z)-OH(11R)); PA(i-12:0/20:4(5Z,7E,11Z,14Z)-OH(9)); PA(i-12:0/20:4(5Z,8Z,10E,14Z)-OH(12S)); PA(i-12:0/20:4(5Z,8Z,11Z,13E)+=O(15)); PA(i-12:0/20:4(5Z,8Z,11Z,13E)-OH(15S)); PA(i-12:0/20:4(5Z,8Z,11Z,14Z)-OH(16R)); PA(i-12:0/20:4(5Z,8Z,11Z,14Z)-OH(17)); PA(i-12:0/20:4(5Z,8Z,11Z,14Z)-OH(18R)); PA(i-12:0/20:4(5Z,8Z,11Z,14Z)-OH(19S)); PA(i-12:0/20:4(5Z,8Z,11Z,14Z)-OH(20)); PA(i-12:0/20:4(6E,8Z,11Z,13E)-2OH(5S,15S)); PA(i-12:0/20:4(6E,8Z,11Z,14Z)+=O(5)); PA(i-12:0/20:4(6E,8Z,11Z,14Z)-OH(5S)); PA(i-12:0/20:4(6Z,8E,10E,14Z)-2OH(5S,12R)); PA(i-12:0/20:4(7E,9E,11Z,13E)-3OH(5S,6R,15S)); PA(i-12:0/20:4(8Z,11Z,14Z,17Z)-2OH(5S,6R)); PA(i-12:0/20:5(5Z,8Z,10E,14Z,17Z)-OH(12)); PA(i-12:0/20:5(5Z,8Z,11Z,14Z,16E)-OH(18)); PA(i-12:0/20:5(5Z,8Z,11Z,14Z,16E)-OH(18R)); PA(i-12:0/20:5(6E,8Z,11Z,14Z,17Z)-OH(5)); PA(i-12:0/20:5(7Z,9Z,11E,13E,17Z)-3OH(5,6,15)); PA(i-12:0/22:5(4Z,7Z,10Z,13Z,19Z)-O(16,17)); PA(i-12:0/22:6(4Z,7Z,10Z,12E,16Z,19Z)-OH(14)); PA(i-12:0/22:6(4Z,7Z,10Z,13E,15E,19Z)-OH(17)); PA(i-12:0/22:6(4Z,7Z,11E,13Z,15E,19Z)-2OH(10S,17)); PA(i-12:0/22:6(4Z,8Z,10Z,13Z,16Z,19Z)-OH(7)); PA(i-12:0/22:6(5Z,7Z,10Z,13Z,16Z,19Z)-OH(4)); PA(i-12:0/22:6(5Z,8E,10Z,13Z,15E,19Z)-2OH(7S, 17S)); PA(i-12:0/5-iso PGF2VI); PA(i-12:0/6 keto-PGF1alpha); PA(i-12:0/a-13:0); PA(i-12:0/a-15:0); PA(i-12:0/a-17:0); PA(i-12:0/a-21:0); PA(i-12:0/a-25:0); PA(i-12:0/i-12:0); PA(i-12:0/i-13:0); PA(i-12:0/i-14:0); PA(i-12:0/i-15:0); PA(i-12:0/i-16:0); PA(i-12:0/i-17:0); PA(i-12:0/i-18:0); PA(i-12:0/i-19:0); PA(i-12:0/i-20:0); PA(i-12:0/i-21:0); PA(i-12:0/i-22:0); PA(i-12:0/i-24:0); PA(i-12:0/LTE4); PA(i-12:0/PGD1); PA(i-12:0/PGD2); PA(i-12:0/PGE1); PA(i-12:0/PGE2); PA(i-12:0/PGF1alpha); PA(i-12:0/PGF2alpha); PA(i-12:0/PGJ2); PA(i-12:0/TXB2); PA(i-13:0/18:1(12Z)-2OH(9,10)); PA(i-13:0/18:1(12Z)-O(9S,10R)); PA(i-13:0/18:1(9Z)-O(12,13)); PA(i-13:0/18:2(10E,12Z)+=O(9)); PA(i-13:0/18:2(9Z,11E)+=O(13)); PA(i-13:0/18:2(9Z,11Z)); PA(i-13:0/18:3(10,12,15)-OH(9)); PA(i-13:0/18:3(9,11,15)-OH(13)); PA(i-13:0/20:3(5Z,11Z,14Z)-O(8,9)); PA(i-13:0/20:3(5Z,8Z,11Z)-O(14R,15S)); PA(i-13:0/20:3(5Z,8Z,14Z)-O(11S,12R)); PA(i-13:0/20:3(6,8,11)-OH(5)); PA(i-13:0/20:3(8Z,11Z,14Z)-2OH(5,6)); PA(i-13:0/20:3(8Z,11Z,14Z)-O(5,6)); PA(i-13:0/20:4(5E,8Z,12Z,14Z)-OH(11R)); PA(i-13:0/20:4(5Z,7E,11Z,14Z)-OH(9)); PA(i-13:0/20:4(5Z,8Z,10E,14Z)-OH(12S)); PA(i-13:0/20:4(5Z,8Z,11Z,13E)+=O(15)); PA(i-13:0/20:4(5Z,8Z,11Z,13E)-OH(15S)); PA(i-13:0/20:4(5Z,8Z,11Z,14Z)-OH(16R)); PA(i-13:0/20:4(5Z,8Z,11Z,14Z)-OH(17)); PA(i-13:0/20:4(5Z,8Z,11Z,14Z)-OH(18R)); PA(i-13:0/20:4(5Z,8Z,11Z,14Z)-OH(19S)); PA(i-13:0/20:4(5Z,8Z,11Z,14Z)-OH(20)); PA(i-13:0/20:4(6E,8Z,11Z,13E)-2OH(5S,15S)); PA(i-13:0/20:4(6E,8Z,11Z,14Z)+=O(5)); PA(i-13:0/20:4(6E,8Z,11Z,14Z)-OH(5S)); PA(i-13:0/20:4(6Z,8E,10E,14Z)-2OH(5S,12R)); PA(i-13:0/20:4(7E,9E,11Z,13E)-3OH(5S,6R,15S)); PA(i-13:0/20:4(8Z,11Z,14Z,17Z)-2OH(5S,6R)); PA(i-13:0/20:5(7Z,9Z,11E,13E,17Z)-3OH(5,6,15)); PA(i-13:0/22:5(4Z,7Z,10Z,13Z,19Z)-O(16,17)); PA(i-13:0/22:6(4Z,7Z,10Z,12E,16Z,19Z)-OH(14)); PA(i-13:0/22:6(4Z,7Z,10Z,13E,15E,19Z)-OH(17)); PA(i-13:0/22:6(4Z,7Z,11E,13Z,15E,19Z)-2OH(10S,17)); PA(i-13:0/22:6(4Z,8Z,10Z,13Z,16Z,19Z)-OH(7)); PA(i-13:0/22:6(5Z,7Z,10Z,13Z,16Z,19Z)-OH(4)); PA(i-13:0/22:6(5Z,8E,10Z,13Z,15E,19Z)-2OH(7S, 17S)); PA(i-13:0/5-iso PGF2VI); PA(i-13:0/6 keto-PGF1alpha); PA(i-13:0/a-13:0); PA(i-13:0/a-15:0); PA(i-13:0/a-17:0); PA(i-13:0/a-21:0); PA(i-13:0/a-25:0); PA(i-13:0/i-12:0); PA(i-13:0/i-13:0); PA(i-13:0/i-14:0); PA(i-13:0/i-15:0); PA(i-13:0/i-16:0); PA(i-13:0/i-17:0); PA(i-13:0/i-18:0); PA(i-13:0/i-19:0); PA(i-13:0/i-20:0); PA(i-13:0/i-21:0); PA(i-13:0/i-22:0); PA(i-13:0/i-24:0); PA(i-13:0/LTE4); PA(i-13:0/PGD1); PA(i-13:0/PGD2); PA(i-13:0/PGE1); PA(i-13:0/PGE2); PA(i-13:0/PGF1alpha); PA(i-13:0/PGF2alpha); PA(i-13:0/PGJ2); PA(i-13:0/TXB2); PA(i-14:0/18:1(12Z)-2OH(9,10)); PA(i-14:0/18:1(12Z)-O(9S,10R)); PA(i-14:0/18:1(9Z)-O(12,13)); PA(i-14:0/18:2(10E,12Z)+=O(9)); PA(i-14:0/18:2(9Z,11E)+=O(13)); PA(i-14:0/18:3(10,12,15)-OH(9)); PA(i-14:0/18:3(9,11,15)-OH(13)); PA(i-14:0/20:3(5Z,11Z,14Z)-O(8,9)); PA(i-14:0/20:3(5Z,8Z,11Z)-O(14R,15S)); PA(i-14:0/20:3(5Z,8Z,14Z)-O(11S,12R)); PA(i-14:0/20:3(6,8,11)-OH(5)); PA(i-14:0/20:3(8Z,11Z,14Z)-2OH(5,6)); PA(i-14:0/20:3(8Z,11Z,14Z)-O(5,6)); PA(i-14:0/20:4(5E,8Z,12Z,14Z)-OH(11R)); PA(i-14:0/20:4(5Z,7E,11Z,14Z)-OH(9)); PA(i-14:0/20:4(5Z,8Z,10E,14Z)-OH(12S)); PA(i-14:0/20:4(5Z,8Z,11Z,13E)+=O(15)); PA(i-14:0/20:4(5Z,8Z,11Z,13E)-OH(15S)); PA(i-14:0/20:4(5Z,8Z,11Z,14Z)-OH(16R)); PA(i-14:0/20:4(5Z,8Z,11Z,14Z)-OH(17)); PA(i-14:0/20:4(5Z,8Z,11Z,14Z)-OH(18R)); PA(i-14:0/20:4(5Z,8Z,11Z,14Z)-OH(19S)); PA(i-14:0/20:4(5Z,8Z,11Z,14Z)-OH(20)); PA(i-14:0/20:4(6E,8Z,11Z,13E)-2OH(5S,15S)); PA(i-14:0/20:4(6E,8Z,11Z,14Z)+=O(5)); PA(i-14:0/20:4(6E,8Z,11Z,14Z)-OH(5S)); PA(i-14:0/20:4(6Z,8E,10E,14Z)-2OH(5S,12R)); PA(i-14:0/20:4(7E,9E,11Z,13E)-3OH(5S,6R,15S)); PA(i-14:0/20:4(8Z,11Z,14Z,17Z)-2OH(5S,6R)); PA(i-14:0/20:5(5Z,8Z,10E,14Z,17Z)-OH(12)); PA(i-14:0/20:5(5Z,8Z,11Z,14Z,16E)-OH(18)); PA(i-14:0/20:5(5Z,8Z,11Z,14Z,16E)-OH(18R)); PA(i-14:0/20:5(6E,8Z,11Z,14Z,17Z)-OH(5)); PA(i-14:0/20:5(7Z,9Z,11E,13E,17Z)-3OH(5,6,15)); PA(i-14:0/22:5(4Z,7Z,10Z,13Z,19Z)-O(16,17)); PA(i-14:0/22:6(4Z,7Z,10Z,12E,16Z,19Z)-OH(14)); PA(i-14:0/22:6(4Z,7Z,10Z,13E,15E,19Z)-OH(17)); PA(i-14:0/22:6(4Z,7Z,11E,13Z,15E,19Z)-2OH(10S,17)); PA(i-14:0/22:6(4Z,8Z,10Z,13Z,16Z,19Z)-OH(7)); PA(i-14:0/22:6(5Z,7Z,10Z,13Z,16Z,19Z)-OH(4)); PA(i-14:0/22:6(5Z,8E,10Z,13Z,15E,19Z)-2OH(7S, 17S)); PA(i-14:0/5-iso PGF2VI); PA(i-14:0/6 keto-PGF1alpha); PA(i-14:0/a-13:0); PA(i-14:0/a-15:0); PA(i-14:0/a-17:0); PA(i-14:0/i-12:0); PA(i-14:0/i-13:0); PA(i-14:0/i-14:0); PA(i-14:0/i-15:0); PA(i-14:0/i-16:0); PA(i-14:0/i-17:0); PA(i-14:0/LTE4); PA(i-14:0/PGD1); PA(i-14:0/PGD2); PA(i-14:0/PGE1); PA(i-14:0/PGE2); PA(i-14:0/PGF1alpha); PA(i-14:0/PGF2alpha); PA(i-14:0/PGJ2); PA(i-14:0/TXB2); PA(i-15:0/18:1(12Z)-2OH(9,10)); PA(i-15:0/18:1(12Z)-O(9S,10R)); PA(i-15:0/18:1(9Z)-O(12,13)); PA(i-15:0/18:2(10E,12Z)+=O(9)); PA(i-15:0/18:2(9Z,11E)+=O(13)); PA(i-15:0/18:3(10,12,15)-OH(9)); PA(i-15:0/18:3(9,11,15)-OH(13)); PA(i-15:0/20:3(5Z,11Z,14Z)-O(8,9)); PA(i-15:0/20:3(5Z,8Z,11Z)-O(14R,15S)); PA(i-15:0/20:3(5Z,8Z,14Z)-O(11S,12R)); PA(i-15:0/20:3(6,8,11)-OH(5)); PA(i-15:0/20:3(8Z,11Z,14Z)-2OH(5,6)); PA(i-15:0/20:3(8Z,11Z,14Z)-O(5,6)); PA(i-15:0/20:4(5E,8Z,12Z,14Z)-OH(11R)); PA(i-15:0/20:4(5Z,7E,11Z,14Z)-OH(9)); PA(i-15:0/20:4(5Z,8Z,10E,14Z)-OH(12S)); PA(i-15:0/20:4(5Z,8Z,11Z,13E)+=O(15)); PA(i-15:0/20:4(5Z,8Z,11Z,13E)-OH(15S)); PA(i-15:0/20:4(5Z,8Z,11Z,14Z)-OH(16R)); PA(i-15:0/20:4(5Z,8Z,11Z,14Z)-OH(17)); PA(i-15:0/20:4(5Z,8Z,11Z,14Z)-OH(18R)); PA(i-15:0/20:4(5Z,8Z,11Z,14Z)-OH(19S))